Oxidative Phosphorylation in Homo sapiens (part 1 of 3)
Subsystem of H. sapiens Recon 1 (pascalaldo/bigg_models_data), a genome-scale metabolic model of Homo sapiens. It holds 6 reactions and 92 genes.

reaction | equation | compartment | EC | gene rule | PMID
ATPS4m: ATP synthase (four protons for one ATP) | ADP [mitochondria] + 4 H+ [cytosol] + Phosphate [mitochondria] => ATP [mitochondria] + 3 H+ [mitochondria] + H2O [mitochondria] | several | 3.6.3.14 | (ATP5PF and ATP5MF and NSF and ATP5PD and ATP5MC2 and ATP5ME and ATP5PB and ATP5MG or ATP5PB and ATP5PD and ATP5MC1 and NSF and ATP5PF and ATP5MF and ATP5MG and ATP5ME or ATP5PD and ATP5MC3 and ATP5MF and NSF and ATP5MG and ATP5PF and ATP5PB and ATP5ME or ATP5PF and NSF and ATP5MC3 and ATP5PD and ATP5PB and ATP5ME and ATP5MF and ATP5MG or ATP5MF and ATP5MG and ATP5ME and ATP5PF and ATP5PB and ATP5PD and ATP5MC1 and NSF or ATP5PF and ATP5ME and ATP5PB and ATP5MG and ATP5MF and NSF and ATP5PD and ATP5MC1 or ATP5PB and ATP5PD and NSF and ATP5MF and ATP5MG and ATP5ME and ATP5PF and ATP5MC2 or ATP5ME and ATP5PF and ATP5MG and ATP5MC1 and NSF and ATP5MF and ATP5PB and ATP5PD or ATP5PB and ATP5PD and NSF and ATP5PF and ATP5MF and ATP5MG and ATP5ME and ATP5MC2 or ATP5PF and ATP5ME and ATP5MC2 and ATP5MG and NSF and ATP5MF and ATP5PD and ATP5PB or ATP5PF and ATP5MC2 and ATP5ME and ATP5MG and ATP5MF and NSF and ATP5PD and ATP5PB or ATP5ME and ATP5PF and ATP5MF and ATP5MG and NSF and ATP5MC3 and ATP5PB and ATP5PD or ATP5MG and ATP5PB and ATP5ME and ATP5MC2 and ATP5PD and NSF and ATP5MF and ATP5PF or ATP5PD and ATP5PB and ATP5PF and NSF and ATP5MF and ATP5MG and ATP5MC2 and ATP5ME or NSF and ATP5MC1 and ATP5PD and ATP5ME and ATP5PB and ATP5MF and ATP5PF and ATP5MG or ATP5MG and ATP5MF and ATP5MC3 and ATP5ME and ATP5PD and ATP5PB and ATP5PF and NSF or ATP5MF and ATP5MG and ATP5PF and ATP5ME and ATP5MC2 and ATP5PD and ATP5PB and NSF or ATP5PD and NSF and ATP5MC1 and ATP5MG and ATP5PF and ATP5MF and ATP5ME and ATP5PB or ATP5PD and ATP5MC1 and NSF and ATP5PF and ATP5MF and ATP5MG and ATP5PB and ATP5ME or ATP5MG and ATP5PF and ATP5PB and ATP5ME and ATP5MC3 and ATP5PD and ATP5MF and NSF or ATP5PF and ATP5ME and ATP5MG and ATP5MF and NSF and ATP5PD and ATP5MC3 and ATP5PB or ATP5PB and ATP5PD and ATP5MC1 and NSF and ATP5PF and ATP5MF and ATP5MG and ATP5ME or ATP5PB and ATP5PD and NSF and ATP5MF and ATP5MG and ATP5ME and ATP5PF and ATP5MC2 or ATP5ME and ATP5PB and ATP5MC3 and ATP5MF and ATP5MG and NSF and ATP5PF and ATP5PD or ATP5PF and ATP5ME and ATP5MG and ATP5MF and NSF and ATP5PD and ATP5MC3 and ATP5PB or ATP5PD and ATP5MC1 and ATP5PB and NSF and ATP5MG and ATP5MF and ATP5ME and ATP5PF or ATP5PF and NSF and ATP5PD and ATP5MC3 and ATP5ME and ATP5PB and ATP5MF and ATP5MG or ATP5PB and ATP5ME and ATP5MC3 and ATP5PF and ATP5MG and NSF and ATP5MF and ATP5PD or ATP5ME and ATP5MG and NSF and ATP5PF and ATP5MF and ATP5MC3 and ATP5PB and ATP5PD or ATP5MF and ATP5PF and ATP5MG and ATP5ME and ATP5PD and ATP5PB and ATP5MC3 and NSF or ATP5MF and ATP5MG and ATP5MC3 and ATP5ME and ATP5PD and ATP5PB and ATP5PF and NSF or ATP5ME and ATP5PF and ATP5MC2 and ATP5MF and ATP5MG and NSF and ATP5PB and ATP5PD or ATP5ME and ATP5PF and ATP5MF and ATP5MG and NSF and ATP5PB and ATP5PD and ATP5MC3 or NSF and ATP5PD and ATP5MC3 and ATP5PB and ATP5ME and ATP5MG and ATP5PF and ATP5MF or ATP5MF and NSF and ATP5PD and ATP5PB and ATP5MC3 and ATP5PF and ATP5ME and ATP5MG or ATP5MG and ATP5ME and ATP5PB and ATP5PF and ATP5MC3 and ATP5PD and NSF and ATP5MF or ATP5PB and ATP5ME and ATP5MF and ATP5MG and NSF and ATP5PF and ATP5MC1 and ATP5PD or ATP5MC2 and ATP5ME and ATP5PB and ATP5MG and ATP5MF and ATP5PF and NSF and ATP5PD or ATP5MC2 and ATP5PB and ATP5ME and ATP5MG and ATP5MF and ATP5PF and NSF and ATP5PD or ATP5MC3 and ATP5PD and NSF and ATP5PF and ATP5MG and ATP5MF and ATP5PB and ATP5ME or ATP5ME and ATP5MG and NSF and ATP5PF and ATP5MC1 and ATP5MF and ATP5PD and ATP5PB or ATP5PF and ATP5MG and ATP5ME and ATP5PD and ATP5PB and ATP5MC1 and NSF and ATP5MF or ATP5PF and NSF and ATP5PD and ATP5PB and ATP5MC3 and ATP5ME and ATP5MF and ATP5MG or ATP5MF and ATP5PF and ATP5MG and ATP5ME and ATP5MC2 and ATP5PB and ATP5PD and NSF or ATP5PD and ATP5PB and ATP5PF and ATP5MF and NSF and ATP5MG and ATP5MC3 and ATP5ME or NSF and ATP5MF and ATP5PD and ATP5PB and ATP5ME and ATP5MC2 and ATP5PF and ATP5MG or ATP5PD and ATP5MF and ATP5PF and NSF and ATP5MG and ATP5MC3 and ATP5PB and ATP5ME or ATP5PD and ATP5PB and NSF and ATP5MG and ATP5MF and ATP5MC2 and ATP5ME and ATP5PF or ATP5MG and ATP5MF and ATP5MC3 and ATP5ME and ATP5PB and ATP5PD and ATP5PF and NSF or NSF and ATP5PF and ATP5PD and ATP5MC1 and ATP5ME and ATP5PB and ATP5MG and ATP5MF or ATP5MF and NSF and ATP5PD and ATP5PB and ATP5MC3 and ATP5PF and ATP5ME and ATP5MG or ATP5MF and ATP5MG and ATP5MC2 and ATP5PB and ATP5ME and ATP5PD and NSF and ATP5PF or ATP5PD and ATP5PB and NSF and ATP5PF and ATP5MG and ATP5MF and ATP5MC2 and ATP5ME or NSF and ATP5MF and ATP5PB and ATP5PD and ATP5PF and ATP5ME and ATP5MC2 and ATP5MG or ATP5MG and ATP5ME and ATP5PB and ATP5MC3 and ATP5PD and NSF and ATP5PF and ATP5MF or ATP5PB and ATP5PD and ATP5MF and ATP5PF and NSF and ATP5MG and ATP5MC3 and ATP5ME or NSF and ATP5PF and ATP5MC1 and ATP5PD and ATP5PB and ATP5ME and ATP5MF and ATP5MG or ATP5MF and NSF and ATP5PF and ATP5PD and ATP5PB and ATP5MC3 and ATP5ME and ATP5MG or ATP5ME and ATP5MF and ATP5MG and NSF and ATP5PF and ATP5MC3 and ATP5PB and ATP5PD or ATP5PB and ATP5MC3 and ATP5PD and ATP5PF and NSF and ATP5MF and ATP5MG and ATP5ME or ATP5PB and ATP5PD and ATP5MF and ATP5PF and NSF and ATP5MG and ATP5MC2 and ATP5ME or NSF and ATP5PF and ATP5MF and ATP5PD and ATP5PB and ATP5ME and ATP5MC2 and ATP5MG or ATP5ME and ATP5MF and ATP5MG and ATP5PF and NSF and ATP5PD and ATP5PB and ATP5MC1 or ATP5MF and ATP5MG and ATP5PF and ATP5ME and ATP5MC3 and ATP5PB and ATP5PD and NSF or ATP5PB and ATP5PD and ATP5MC1 and NSF and ATP5MF and ATP5MG and ATP5PF and ATP5ME or NSF and ATP5PD and ATP5PB and ATP5ME and ATP5PF and ATP5MC2 and ATP5MF and ATP5MG or ATP5PD and ATP5MC1 and NSF and ATP5MF and ATP5PF and ATP5MG and ATP5ME and ATP5PB or ATP5ME and ATP5MF and ATP5MG and ATP5PF and NSF and ATP5PB and ATP5PD and ATP5MC1 or ATP5ME and ATP5MG and ATP5MF and NSF and ATP5PF and ATP5MC1 and ATP5PD and ATP5PB or ATP5ME and ATP5MG and ATP5PF and ATP5MF and NSF and ATP5MC3 and ATP5PD and ATP5PB or ATP5MF and ATP5MG and ATP5ME and ATP5MC1 and ATP5PD and ATP5PB and ATP5PF and NSF or ATP5PB and ATP5PD and NSF and ATP5PF and ATP5MF and ATP5MG and ATP5ME and ATP5MC2 or ATP5ME and ATP5MF and ATP5MG and ATP5PF and ATP5MC1 and NSF and ATP5PD and ATP5PB or NSF and ATP5MC1 and ATP5PB and ATP5PD and ATP5ME and ATP5PF and ATP5MF and ATP5MG or ATP5PD and ATP5PB and ATP5MF and NSF and ATP5MC1 and ATP5MG and ATP5ME and ATP5PF or ATP5ME and ATP5PF and ATP5MG and ATP5MF and NSF and ATP5PD and ATP5MC1 and ATP5PB or NSF and ATP5MC3 and ATP5PD and ATP5PB and ATP5ME and ATP5PF and ATP5MF and ATP5MG or ATP5MG and ATP5ME and ATP5PF and ATP5MC3 and ATP5PB and ATP5PD and NSF and ATP5MF or ATP5PB and ATP5MC3 and ATP5PD and NSF and ATP5MG and ATP5MF and ATP5ME and ATP5PF or ATP5PF and ATP5ME and ATP5MG and ATP5MF and NSF and ATP5PD and ATP5MC3 and ATP5PB or ATP5PB and ATP5PD and NSF and ATP5PF and ATP5MC1 and ATP5MG and ATP5MF and ATP5ME or ATP5MG and ATP5MF and ATP5PF and ATP5ME and ATP5PD and ATP5PB and ATP5MC1 and NSF or ATP5PF and NSF and ATP5MF and ATP5PB and ATP5PD and ATP5ME and ATP5MC2 and ATP5MG or ATP5ME and ATP5PF and ATP5MC2 and ATP5MF and ATP5MG and NSF and ATP5PB and ATP5PD or ATP5MF and NSF and ATP5PD and ATP5MC3 and ATP5PB and ATP5ME and ATP5PF and ATP5MG or ATP5PB and ATP5MC3 and ATP5PD and NSF and ATP5MF and ATP5PF and ATP5MG and ATP5ME or ATP5PD and ATP5MC3 and ATP5PB and ATP5MF and NSF and ATP5PF and ATP5MG and ATP5ME or ATP5MG and ATP5ME and ATP5MC2 and ATP5PB and ATP5PD and NSF and ATP5MF and ATP5PF or NSF and ATP5MC1 and ATP5PD and ATP5PB and ATP5ME and ATP5PF and ATP5MG and ATP5MF or ATP5PD and NSF and ATP5MC1 and ATP5PF and ATP5MG and ATP5MF and ATP5ME and ATP5PB or ATP5ME and ATP5MC2 and ATP5PF and ATP5MG and NSF and ATP5MF and ATP5PB and ATP5PD or ATP5MF and ATP5MG and ATP5MC2 and ATP5ME and ATP5PF and ATP5PB and ATP5PD and NSF or ATP5PD and ATP5PF and NSF and ATP5MF and ATP5MG and ATP5ME and ATP5PB and ATP5MC2 or ATP5MC3 and ATP5ME and ATP5PF and ATP5MG and ATP5MF and NSF and ATP5PD and ATP5PB or ATP5ME and ATP5MG and NSF and ATP5PF and ATP5MF and ATP5PB and ATP5MC3 and ATP5PD or ATP5PD and ATP5PB and NSF and ATP5MF and ATP5PF and ATP5MG and ATP5ME and ATP5MC2 or ATP5MF and ATP5MG and ATP5ME and ATP5PB and ATP5PD and ATP5MC3 and NSF and ATP5PF or NSF and ATP5PB and ATP5PD and ATP5MC3 and ATP5PF and ATP5ME and ATP5MG and ATP5MF or ATP5PB and ATP5PD and NSF and ATP5MF and ATP5MG and ATP5PF and ATP5ME and ATP5MC3 or ATP5MG and ATP5MC3 and ATP5ME and ATP5PD and ATP5PB and ATP5PF and ATP5MF and NSF or ATP5MF and ATP5MG and ATP5MC2 and ATP5PB and ATP5ME and ATP5PD and ATP5PF and NSF or NSF and ATP5PF and ATP5MC3 and ATP5PD and ATP5ME and ATP5PB and ATP5MG and ATP5MF or ATP5MF and ATP5PF and ATP5MG and ATP5PB and ATP5ME and ATP5PD and ATP5MC1 and NSF or ATP5PB and ATP5PD and ATP5MC1 and NSF and ATP5PF and ATP5MF and ATP5MG and ATP5ME or ATP5PF and ATP5PB and ATP5ME and ATP5MG and ATP5MF and NSF and ATP5MC1 and ATP5PD or ATP5PD and NSF and ATP5MF and ATP5PF and ATP5MG and ATP5PB and ATP5ME and ATP5MC2 or ATP5MC1 and ATP5PD and ATP5PB and NSF and ATP5MF and ATP5MG and ATP5PF and ATP5ME or ATP5ME and ATP5MC2 and ATP5MG and ATP5MF and NSF and ATP5PF and ATP5PB and ATP5PD or ATP5PD and NSF and ATP5PF and ATP5MF and ATP5MG and ATP5ME and ATP5PB and ATP5MC3 or ATP5PD and ATP5MF and NSF and ATP5PF and ATP5MC1 and ATP5MG and ATP5ME and ATP5PB or ATP5ME and ATP5MG and ATP5MC1 and NSF and ATP5PF and ATP5MF and ATP5PB and ATP5PD or ATP5MF and ATP5MG and ATP5PF and ATP5PB and ATP5ME and ATP5MC3 and ATP5PD and NSF or ATP5PD and ATP5PB and NSF and ATP5PF and ATP5MG and ATP5MF and ATP5MC2 and ATP5ME or ATP5PF and ATP5ME and ATP5MG and NSF and ATP5MF and ATP5MC3 and ATP5PB and ATP5PD or ATP5PF and NSF and ATP5MC3 and ATP5PD and ATP5PB and ATP5ME and ATP5MG and ATP5MF or ATP5PD and ATP5MC1 and NSF and ATP5PF and ATP5MF and ATP5MG and ATP5PB and ATP5ME or ATP5PF and ATP5ME and ATP5MF and ATP5MG and NSF and ATP5MC1 and ATP5PB and ATP5PD or ATP5MF and ATP5MG and ATP5ME and ATP5PD and ATP5PB and ATP5MC3 and ATP5PF and NSF or ATP5MG and ATP5ME and ATP5MC1 and ATP5PD and ATP5PB and ATP5MF and ATP5PF and NSF or NSF and ATP5PD and ATP5MC1 and ATP5PF and ATP5ME and ATP5PB and ATP5MG and ATP5MF or NSF and ATP5PB and ATP5PD and ATP5MC3 and ATP5PF and ATP5ME and ATP5MF and ATP5MG or ATP5PB and ATP5PD and NSF and ATP5MF and ATP5MG and ATP5PF and ATP5ME and ATP5MC2 or ATP5ME and ATP5MF and ATP5MG and ATP5PF and NSF and ATP5PB and ATP5PD and ATP5MC3 or ATP5MG and ATP5MC3 and ATP5ME and ATP5PB and ATP5PD and ATP5MF and NSF and ATP5PF or ATP5MF and ATP5PF and NSF and ATP5PD and ATP5PB and ATP5MC3 and ATP5ME and ATP5MG or ATP5MG and ATP5ME and ATP5PF and ATP5MC1 and ATP5PB and ATP5PD and NSF and ATP5MF or ATP5MC2 and ATP5ME and ATP5MF and ATP5MG and ATP5PF and NSF and ATP5PB and ATP5PD or ATP5MG and ATP5MF and ATP5PF and ATP5ME and ATP5MC2 and ATP5PB and ATP5PD and NSF or ATP5PF and ATP5PB and ATP5ME and ATP5MG and ATP5MF and NSF and ATP5PD and ATP5MC3 or NSF and ATP5PF and ATP5MC3 and ATP5PB and ATP5PD and ATP5ME and ATP5MF and ATP5MG or NSF and ATP5PF and ATP5MF and ATP5MC3 and ATP5PB and ATP5PD and ATP5ME and ATP5MG or NSF and ATP5PB and ATP5PD and ATP5MC3 and ATP5ME and ATP5PF and ATP5MF and ATP5MG or ATP5ME and ATP5MG and ATP5PF and ATP5MF and NSF and ATP5MC1 and ATP5PD and ATP5PB or ATP5MG and ATP5MF and ATP5ME and ATP5PB and ATP5PD and ATP5MC1 and NSF and ATP5PF or ATP5ME and ATP5PB and ATP5MG and ATP5PF and ATP5MF and NSF and ATP5PD and ATP5MC1 or ATP5ME and ATP5PF and ATP5MC3 and ATP5MF and ATP5MG and NSF and ATP5PB and ATP5PD or ATP5PB and ATP5ME and ATP5PF and ATP5MF and ATP5MG and NSF and ATP5MC3 and ATP5PD or ATP5PF and NSF and ATP5PD and ATP5PB and ATP5MC3 and ATP5ME and ATP5MF and ATP5MG or ATP5ME and ATP5PB and ATP5PF and ATP5MG and NSF and ATP5MC1 and ATP5MF and ATP5PD or ATP5PF and ATP5PB and ATP5ME and ATP5MC2 and ATP5MF and ATP5MG and NSF and ATP5PD or ATP5PD and ATP5PB and ATP5PF and NSF and ATP5MG and ATP5MF and ATP5MC2 and ATP5ME or ATP5MF and NSF and ATP5PD and ATP5PB and ATP5MC3 and ATP5ME and ATP5PF and ATP5MG or ATP5PD and ATP5PB and NSF and ATP5PF and ATP5MG and ATP5MF and ATP5MC3 and ATP5ME or ATP5MC1 and NSF and ATP5PD and ATP5PB and ATP5ME and ATP5PF and ATP5MF and ATP5MG or ATP5PD and ATP5MC3 and NSF and ATP5PF and ATP5MF and ATP5MG and ATP5PB and ATP5ME or ATP5PD and NSF and ATP5PF and ATP5MG and ATP5MF and ATP5MC2 and ATP5PB and ATP5ME or NSF and ATP5PF and ATP5MF and ATP5PB and ATP5PD and ATP5ME and ATP5MC2 and ATP5MG or ATP5MC3 and ATP5ME and ATP5PB and ATP5MF and ATP5MG and ATP5PF and NSF and ATP5PD or ATP5MC1 and ATP5PD and ATP5PB and ATP5MF and NSF and ATP5MG and ATP5PF and ATP5ME or ATP5PD and NSF and ATP5MF and ATP5MG and ATP5MC2 and ATP5ME and ATP5PF and ATP5PB or ATP5ME and ATP5PF and ATP5MG and NSF and ATP5MF and ATP5PB and ATP5MC3 and ATP5PD or ATP5PD and ATP5MF and NSF and ATP5MC1 and ATP5PF and ATP5MG and ATP5ME and ATP5PB or ATP5MF and NSF and ATP5PF and ATP5PD and ATP5PB and ATP5MC2 and ATP5ME and ATP5MG or ATP5PF and NSF and ATP5MC1 and ATP5PD and ATP5PB and ATP5ME and ATP5MG and ATP5MF or ATP5MC3 and ATP5ME and ATP5MF and ATP5PF and ATP5MG and NSF and ATP5PB and ATP5PD or ATP5ME and ATP5PB and ATP5MG and NSF and ATP5PF and ATP5MF and ATP5MC3 and ATP5PD or ATP5PD and NSF and ATP5MF and ATP5MG and ATP5PB and ATP5ME and ATP5MC3 and ATP5PF or NSF and ATP5PB and ATP5PD and ATP5MC3 and ATP5PF and ATP5ME and ATP5MF and ATP5MG or ATP5PD and ATP5PB and ATP5PF and NSF and ATP5MC1 and ATP5MG and ATP5MF and ATP5ME or ATP5MF and ATP5MG and ATP5MC2 and ATP5PF and ATP5PB and ATP5ME and ATP5PD and NSF or ATP5PF and NSF and ATP5MC3 and ATP5PD and ATP5PB and ATP5ME and ATP5MF and ATP5MG or NSF and ATP5PF and ATP5MC3 and ATP5PD and ATP5PB and ATP5ME and ATP5MF and ATP5MG or NSF and ATP5PD and ATP5MC3 and ATP5PB and ATP5ME and ATP5PF and ATP5MG and ATP5MF or ATP5MG and ATP5MF and ATP5MC2 and ATP5ME and ATP5PB and ATP5PD and ATP5PF and NSF or ATP5MG and ATP5MF and ATP5PF and ATP5PB and ATP5ME and ATP5MC1 and ATP5PD and NSF or ATP5PD and ATP5MF and NSF and ATP5MG and ATP5PF and ATP5MC3 and ATP5PB and ATP5ME or ATP5ME and ATP5MC2 and ATP5MG and NSF and ATP5MF and ATP5PF and ATP5PB and ATP5PD or ATP5MF and ATP5PF and ATP5MG and ATP5MC2 and ATP5ME and ATP5PD and ATP5PB and NSF or ATP5PD and ATP5PB and ATP5MC3 and ATP5MF and NSF and ATP5MG and ATP5PF and ATP5ME or ATP5ME and ATP5PB and ATP5MG and ATP5PF and NSF and ATP5MC1 and ATP5MF and ATP5PD or ATP5ME and ATP5MC3 and ATP5MF and ATP5MG and NSF and ATP5PF and ATP5PB and ATP5PD or NSF and ATP5MC3 and ATP5PB and ATP5PD and ATP5ME and ATP5PF and ATP5MF and ATP5MG or NSF and ATP5PF and ATP5PB and ATP5PD and ATP5MC3 and ATP5ME and ATP5MF and ATP5MG or NSF and ATP5PF and ATP5PB and ATP5PD and ATP5ME and ATP5MC3 and ATP5MF and ATP5MG or NSF and ATP5PD and ATP5PB and ATP5MC2 and ATP5PF and ATP5ME and ATP5MF and ATP5MG or ATP5PB and ATP5PD and NSF and ATP5PF and ATP5MF and ATP5MG and ATP5ME and ATP5MC3 or ATP5MG and ATP5PF and ATP5ME and ATP5PD and ATP5MC3 and ATP5PB and ATP5MF and NSF or ATP5PF and NSF and ATP5PD and ATP5MC2 and ATP5PB and ATP5ME and ATP5MG and ATP5MF or NSF and ATP5MC1 and ATP5PD and ATP5PB and ATP5PF and ATP5ME and ATP5MG and ATP5MF or NSF and ATP5PD and ATP5PB and ATP5PF and ATP5MC2 and ATP5ME and ATP5MG and ATP5MF or ATP5MG and ATP5ME and ATP5PF and ATP5MC3 and ATP5PB and ATP5PD and NSF and ATP5MF or ATP5PD and ATP5MC3 and NSF and ATP5PF and ATP5MF and ATP5MG and ATP5PB and ATP5ME or ATP5MG and ATP5ME and ATP5PD and ATP5MC3 and ATP5PB and ATP5PF and ATP5MF and NSF or ATP5MC3 and ATP5PD and NSF and ATP5PF and ATP5MF and ATP5MG and ATP5PB and ATP5ME or ATP5MG and ATP5ME and ATP5PD and ATP5MC3 and ATP5PB and ATP5MF and NSF and ATP5PF or ATP5PD and NSF and ATP5MG and ATP5MF and ATP5PF and ATP5MC3 and ATP5ME and ATP5PB or NSF and ATP5PD and ATP5MC3 and ATP5PB and ATP5PF and ATP5ME and ATP5MF and ATP5MG or NSF and ATP5PB and ATP5PD and ATP5ME and ATP5PF and ATP5MC2 and ATP5MF and ATP5MG or ATP5PF and NSF and ATP5MC1 and ATP5PD and ATP5ME and ATP5PB and ATP5MF and ATP5MG or NSF and ATP5PF and ATP5PD and ATP5PB and ATP5MC3 and ATP5ME and ATP5MG and ATP5MF or ATP5PD and ATP5PB and ATP5MF and ATP5PF and NSF and ATP5MG and ATP5MC2 and ATP5ME or NSF and ATP5PF and ATP5MF and ATP5PD and ATP5ME and ATP5PB and ATP5MC2 and ATP5MG or ATP5PF and ATP5ME and ATP5MG and ATP5MF and NSF and ATP5PB and ATP5PD and ATP5MC3 or NSF and ATP5MF and ATP5PB and ATP5PD and ATP5ME and ATP5MC2 and ATP5PF and ATP5MG or ATP5PF and ATP5ME and ATP5MG and ATP5MF and NSF and ATP5MC1 and ATP5PD and ATP5PB or NSF and ATP5MC1 and ATP5PD and ATP5PF and ATP5PB and ATP5ME and ATP5MF and ATP5MG or ATP5PB and ATP5PF and ATP5ME and ATP5MF and ATP5MG and ATP5MC1 and NSF and ATP5PD or ATP5MF and ATP5MG and ATP5ME and ATP5MC2 and ATP5PB and ATP5PD and NSF and ATP5PF or ATP5MC2 and ATP5ME and ATP5MF and ATP5MG and ATP5PF and NSF and ATP5PD and ATP5PB or ATP5ME and ATP5PB and ATP5PF and ATP5MC2 and ATP5MG and NSF and ATP5MF and ATP5PD or ATP5MF and ATP5MG and ATP5ME and ATP5PB and ATP5PD and NSF and ATP5PF and ATP5MC1 or NSF and ATP5MC3 and ATP5PD and ATP5PB and ATP5PF and ATP5ME and ATP5MG and ATP5MF or ATP5ME and ATP5MC2 and ATP5MF and ATP5MG and NSF and ATP5PF and ATP5PB and ATP5PD or ATP5ME and ATP5PF and ATP5MF and ATP5MG and NSF and ATP5PB and ATP5PD and ATP5MC1 or NSF and ATP5PD and ATP5PB and ATP5MC3 and ATP5PF and ATP5ME and ATP5MG and ATP5MF or NSF and ATP5PD and ATP5MC3 and ATP5ME and ATP5PF and ATP5PB and ATP5MF and ATP5MG or ATP5ME and ATP5PB and ATP5MG and ATP5PF and NSF and ATP5MF and ATP5MC3 and ATP5PD or ATP5MF and ATP5MG and ATP5ME and ATP5PB and ATP5PD and NSF and ATP5MC1 and ATP5PF or ATP5PB and ATP5PD and NSF and ATP5MG and ATP5MF and ATP5PF and ATP5MC2 and ATP5ME or ATP5MG and ATP5PF and ATP5PB and ATP5ME and ATP5PD and ATP5MC3 and ATP5MF and NSF or ATP5PB and ATP5PD and NSF and ATP5MF and ATP5MG and ATP5ME and ATP5PF and ATP5MC2 or NSF and ATP5MC1 and ATP5PD and ATP5ME and ATP5PB and ATP5PF and ATP5MF and ATP5MG or ATP5MC3 and ATP5PD and NSF and ATP5MF and ATP5MG and ATP5PF and ATP5PB and ATP5ME or ATP5ME and ATP5PF and ATP5PB and ATP5MG and ATP5MF and NSF and ATP5MC1 and ATP5PD or ATP5MF and NSF and ATP5PD and ATP5MC1 and ATP5ME and ATP5PB and ATP5MG and ATP5PF or ATP5MF and NSF and ATP5PF and ATP5PD and ATP5MC3 and ATP5ME and ATP5PB and ATP5MG or ATP5MF and NSF and ATP5PF and ATP5PD and ATP5MC2 and ATP5PB and ATP5ME and ATP5MG or ATP5PB and ATP5PD and ATP5PF and NSF and ATP5MF and ATP5MG and ATP5MC2 and ATP5ME or ATP5MC1 and ATP5PD and NSF and ATP5PF and ATP5MG and ATP5MF and ATP5PB and ATP5ME or NSF and ATP5MF and ATP5PD and ATP5ME and ATP5PB and ATP5MC2 and ATP5PF and ATP5MG or ATP5ME and ATP5PB and ATP5MG and ATP5MF and ATP5PF and NSF and ATP5PD and ATP5MC1 or ATP5MC3 and ATP5PB and ATP5PD and NSF and ATP5MF and ATP5MG and ATP5ME and ATP5PF or ATP5MF and ATP5MG and ATP5ME and ATP5MC2 and ATP5PD and ATP5PB and NSF and ATP5PF or ATP5ME and ATP5MC2 and ATP5MF and ATP5PF and ATP5MG and NSF and ATP5PB and ATP5PD or ATP5MF and NSF and ATP5PB and ATP5PD and ATP5MC3 and ATP5PF and ATP5ME and ATP5MG or ATP5PF and ATP5PB and ATP5ME and ATP5MG and ATP5MF and NSF and ATP5MC3 and ATP5PD or ATP5MC1 and ATP5PD and NSF and ATP5PF and ATP5MF and ATP5MG and ATP5PB and ATP5ME or ATP5PB and ATP5PD and NSF and ATP5MF and ATP5MG and ATP5PF and ATP5ME and ATP5MC2 or ATP5PB and ATP5MC3 and ATP5PD and NSF and ATP5MF and ATP5MG and ATP5ME and ATP5PF or ATP5PD and ATP5PB and NSF and ATP5MG and ATP5PF and ATP5MF and ATP5MC2 and ATP5ME or ATP5MG and ATP5PB and ATP5ME and ATP5MC1 and ATP5PD and ATP5PF and NSF and ATP5MF or ATP5ME and ATP5MG and ATP5PF and ATP5MF and NSF and ATP5MC1 and ATP5PB and ATP5PD or ATP5MG and ATP5ME and ATP5MC2 and ATP5PB and ATP5PD and NSF and ATP5PF and ATP5MF or ATP5MF and ATP5MG and ATP5MC2 and ATP5ME and ATP5PD and ATP5PB and NSF and ATP5PF or ATP5PF and ATP5ME and ATP5MG and ATP5MF and NSF and ATP5MC1 and ATP5PD and ATP5PB or ATP5PD and ATP5PB and ATP5MC3 and NSF and ATP5PF and ATP5MF and ATP5MG and ATP5ME or ATP5PB and ATP5MC1 and ATP5PD and NSF and ATP5MF and ATP5MG and ATP5PF and ATP5ME or ATP5MG and ATP5PF and ATP5ME and ATP5PD and ATP5PB and ATP5MC3 and ATP5MF and NSF or ATP5PF and ATP5MG and ATP5ME and ATP5PB and ATP5PD and ATP5MC3 and ATP5MF and NSF or ATP5MG and ATP5MF and ATP5PF and ATP5MC2 and ATP5ME and ATP5PD and ATP5PB and NSF or ATP5ME and ATP5MG and ATP5MF and ATP5PF and NSF and ATP5PD and ATP5PB and ATP5MC3 or ATP5MG and ATP5MF and ATP5MC2 and ATP5ME and ATP5PF and ATP5PD and ATP5PB and NSF or ATP5MC3 and ATP5PD and ATP5PB and NSF and ATP5PF and ATP5MG and ATP5MF and ATP5ME or NSF and ATP5PD and ATP5PB and ATP5MC2 and ATP5PF and ATP5ME and ATP5MF and ATP5MG or ATP5ME and ATP5MF and ATP5PF and ATP5MG and NSF and ATP5PB and ATP5MC1 and ATP5PD or ATP5PD and NSF and ATP5MG and ATP5MF and ATP5PF and ATP5MC3 and ATP5ME and ATP5PB or NSF and ATP5PB and ATP5PD and ATP5ME and ATP5MC2 and ATP5PF and ATP5MF and ATP5MG or ATP5MF and NSF and ATP5MC1 and ATP5PB and ATP5PD and ATP5PF and ATP5ME and ATP5MG or ATP5ME and ATP5MC2 and ATP5MG and ATP5MF and NSF and ATP5PF and ATP5PB and ATP5PD or ATP5ME and ATP5PF and ATP5MF and ATP5MG and ATP5MC1 and NSF and ATP5PD and ATP5PB or ATP5MG and ATP5ME and ATP5PF and ATP5PD and ATP5MC3 and ATP5PB and NSF and ATP5MF or ATP5PD and ATP5MC3 and NSF and ATP5MG and ATP5MF and ATP5PF and ATP5PB and ATP5ME or ATP5MG and ATP5PF and ATP5MF and ATP5MC2 and ATP5ME and ATP5PB and ATP5PD and NSF or ATP5ME and ATP5MG and ATP5PF and ATP5MF and NSF and ATP5PD and ATP5MC1 and ATP5PB or ATP5MF and ATP5PF and ATP5MG and ATP5ME and ATP5PB and ATP5MC2 and ATP5PD and NSF or ATP5PB and ATP5ME and ATP5MC2 and ATP5MF and ATP5PF and ATP5MG and NSF and ATP5PD or ATP5PD and ATP5PB and ATP5MF and NSF and ATP5MG and ATP5MC2 and ATP5PF and ATP5ME or ATP5PB and ATP5PD and NSF and ATP5MC1 and ATP5MF and ATP5PF and ATP5MG and ATP5ME or ATP5ME and ATP5MG and NSF and ATP5PF and ATP5MF and ATP5MC1 and ATP5PD and ATP5PB or ATP5MF and ATP5MG and ATP5ME and ATP5PF and ATP5PB and ATP5MC3 and ATP5PD and NSF or ATP5PB and ATP5PD and NSF and ATP5MF and ATP5MG and ATP5ME and ATP5PF and ATP5MC2 or ATP5ME and ATP5PF and ATP5MG and NSF and ATP5MF and ATP5MC3 and ATP5PD and ATP5PB or ATP5MG and ATP5MF and ATP5ME and ATP5PF and ATP5PD and ATP5PB and ATP5MC3 and NSF or ATP5PB and ATP5PD and ATP5PF and NSF and ATP5MC1 and ATP5MF and ATP5MG and ATP5ME or ATP5MF and ATP5MG and ATP5PF and ATP5MC2 and ATP5ME and ATP5PD and ATP5PB and NSF or ATP5MF and ATP5MG and ATP5ME and ATP5PF and ATP5PB and ATP5PD and NSF and ATP5MC1 or ATP5ME and ATP5MC2 and ATP5MF and ATP5MG and NSF and ATP5PF and ATP5PB and ATP5PD or ATP5MC2 and ATP5PF and ATP5PB and ATP5ME and ATP5MF and ATP5MG and NSF and ATP5PD or ATP5ME and ATP5MG and ATP5MF and ATP5PF and NSF and ATP5PD and ATP5PB and ATP5MC3 or ATP5PD and ATP5PB and NSF and ATP5MG and ATP5PF and ATP5MF and ATP5MC2 and ATP5ME or ATP5ME and ATP5PF and ATP5MC3 and ATP5MG and NSF and ATP5MF and ATP5PB and ATP5PD or ATP5PD and ATP5PB and ATP5MF and NSF and ATP5PF and ATP5MG and ATP5MC2 and ATP5ME or ATP5MG and ATP5MF and ATP5MC2 and ATP5PF and ATP5PB and ATP5ME and ATP5PD and NSF or ATP5ME and ATP5PB and ATP5MC2 and ATP5MF and ATP5MG and NSF and ATP5PF and ATP5PD or NSF and ATP5PB and ATP5PD and ATP5MC2 and ATP5ME and ATP5MG and ATP5MF and ATP5PF or NSF and ATP5MC1 and ATP5MF and ATP5PF and ATP5PD and ATP5ME and ATP5PB and ATP5MG or ATP5PF and NSF and ATP5PD and ATP5MC3 and ATP5PB and ATP5ME and ATP5MG and ATP5MF or ATP5MC2 and ATP5ME and ATP5MG and ATP5MF and ATP5PF and NSF and ATP5PB and ATP5PD or NSF and ATP5PF and ATP5MC3 and ATP5PB and ATP5PD and ATP5ME and ATP5MF and ATP5MG or ATP5PD and NSF and ATP5PF and ATP5MF and ATP5MG and ATP5PB and ATP5ME and ATP5MC3 or ATP5ME and ATP5PF and ATP5MF and ATP5MG and NSF and ATP5MC1 and ATP5PD and ATP5PB or NSF and ATP5PD and ATP5MC2 and ATP5ME and ATP5PB and ATP5MG and ATP5MF and ATP5PF or ATP5PF and ATP5MG and ATP5ME and ATP5PB and ATP5MC3 and ATP5PD and ATP5MF and NSF or ATP5MC1 and ATP5PD and ATP5PB and ATP5MF and NSF and ATP5PF and ATP5MG and ATP5ME or NSF and ATP5PB and ATP5PD and ATP5MC3 and ATP5PF and ATP5ME and ATP5MG and ATP5MF or ATP5PD and ATP5MC1 and NSF and ATP5MF and ATP5MG and ATP5PB and ATP5PF and ATP5ME or ATP5PB and ATP5PD and NSF and ATP5MF and ATP5MG and ATP5PF and ATP5ME and ATP5MC3 or ATP5PF and ATP5ME and ATP5MF and ATP5MG and NSF and ATP5PB and ATP5MC3 and ATP5PD or ATP5PB and ATP5PD and ATP5MF and NSF and ATP5MG and ATP5PF and ATP5MC3 and ATP5ME or NSF and ATP5MC3 and ATP5PD and ATP5ME and ATP5PB and ATP5MF and ATP5PF and ATP5MG or ATP5PD and NSF and ATP5PF and ATP5MG and ATP5MF and ATP5MC2 and ATP5PB and ATP5ME or ATP5PB and ATP5PD and NSF and ATP5MC1 and ATP5MG and ATP5MF and ATP5ME and ATP5PF or NSF and ATP5PB and ATP5PD and ATP5MC3 and ATP5ME and ATP5MF and ATP5PF and ATP5MG or ATP5MF and ATP5MG and ATP5MC3 and ATP5PF and ATP5ME and ATP5PD and ATP5PB and NSF or ATP5PF and ATP5MG and ATP5PB and ATP5ME and ATP5MC3 and ATP5PD and NSF and ATP5MF or ATP5ME and ATP5MF and ATP5MG and ATP5PF and ATP5MC1 and NSF and ATP5PB and ATP5PD or ATP5PB and ATP5PD and NSF and ATP5MC1 and ATP5MF and ATP5MG and ATP5ME and ATP5PF or ATP5MC3 and ATP5PD and NSF and ATP5PF and ATP5MF and ATP5MG and ATP5ME and ATP5PB or ATP5PD and ATP5PB and ATP5PF and ATP5MF and NSF and ATP5MG and ATP5MC2 and ATP5ME or ATP5MF and ATP5MG and ATP5ME and ATP5MC2 and ATP5PB and ATP5PD and ATP5PF and NSF or ATP5ME and ATP5PB and ATP5MC3 and ATP5MF and ATP5MG and NSF and ATP5PF and ATP5PD or ATP5MF and ATP5MG and ATP5PF and ATP5MC3 and ATP5ME and ATP5PB and ATP5PD and NSF or ATP5ME and ATP5MF and ATP5MG and ATP5PF and ATP5MC1 and NSF and ATP5PD and ATP5PB or ATP5PD and ATP5PB and NSF and ATP5MG and ATP5MF and ATP5MC3 and ATP5PF and ATP5ME or ATP5PD and ATP5PB and ATP5PF and ATP5MC1 and NSF and ATP5MG and ATP5MF and ATP5ME or ATP5ME and ATP5PF and ATP5MF and ATP5MG and NSF and ATP5PB and ATP5PD and ATP5MC1 or ATP5PB and ATP5PD and ATP5MC3 and ATP5MF and NSF and ATP5PF and ATP5MG and ATP5ME or ATP5ME and ATP5PB and ATP5PF and ATP5MG and ATP5MF and NSF and ATP5PD and ATP5MC1 or ATP5PF and ATP5PB and ATP5ME and ATP5MF and ATP5MG and NSF and ATP5MC1 and ATP5PD or ATP5ME and ATP5PF and ATP5MG and ATP5MF and NSF and ATP5PB and ATP5PD and ATP5MC3 or ATP5ME and ATP5PF and ATP5MF and ATP5MG and NSF and ATP5MC3 and ATP5PB and ATP5PD or ATP5PD and ATP5PB and ATP5MC3 and NSF and ATP5MG and ATP5PF and ATP5MF and ATP5ME or ATP5MC1 and ATP5PD and NSF and ATP5MF and ATP5MG and ATP5PF and ATP5PB and ATP5ME or NSF and ATP5PF and ATP5MC1 and ATP5PB and ATP5PD and ATP5ME and ATP5MF and ATP5MG or ATP5ME and ATP5PB and ATP5MG and ATP5PF and NSF and ATP5MC1 and ATP5MF and ATP5PD or ATP5PF and ATP5ME and ATP5MG and ATP5MF and NSF and ATP5MC1 and ATP5PD and ATP5PB or ATP5MG and ATP5MF and ATP5PB and ATP5ME and ATP5MC2 and ATP5PD and NSF and ATP5PF or ATP5ME and ATP5PB and ATP5MF and ATP5PF and ATP5MG and NSF and ATP5PD and ATP5MC3 or NSF and ATP5PD and ATP5ME and ATP5PB and ATP5MC2 and ATP5MF and ATP5PF and ATP5MG or ATP5MG and ATP5PF and ATP5MC2 and ATP5ME and ATP5PB and ATP5PD and ATP5MF and NSF or ATP5ME and ATP5MF and ATP5MG and ATP5PF and NSF and ATP5MC1 and ATP5PB and ATP5PD or ATP5MF and ATP5PF and ATP5MG and ATP5ME and ATP5PB and ATP5PD and ATP5MC1 and NSF or ATP5MG and ATP5PF and ATP5MC2 and ATP5ME and ATP5PD and ATP5PB and ATP5MF and NSF or ATP5PB and ATP5PD and NSF and ATP5MF and ATP5PF and ATP5MG and ATP5MC2 and ATP5ME or NSF and ATP5PD and ATP5PB and ATP5MC2 and ATP5PF and ATP5ME and ATP5MG and ATP5MF or NSF and ATP5PF and ATP5PB and ATP5PD and ATP5ME and ATP5MC2 and ATP5MF and ATP5MG or ATP5MF and ATP5MG and ATP5ME and ATP5PF and ATP5PB and ATP5MC2 and ATP5PD and NSF or ATP5PD and NSF and ATP5PF and ATP5MG and ATP5MF and ATP5ME and ATP5PB and ATP5MC3 or ATP5MC2 and ATP5ME and ATP5PB and ATP5PF and ATP5MG and ATP5MF and NSF and ATP5PD or ATP5PB and ATP5PD and ATP5MC1 and NSF and ATP5PF and ATP5MF and ATP5MG and ATP5ME or ATP5PB and ATP5ME and ATP5MC2 and ATP5PF and ATP5MG and NSF and ATP5MF and ATP5PD or ATP5ME and ATP5PF and ATP5MG and ATP5MF and NSF and ATP5MC3 and ATP5PD and ATP5PB or ATP5PD and ATP5MF and NSF and ATP5MG and ATP5MC2 and ATP5ME and ATP5PB and ATP5PF or ATP5PF and ATP5MG and ATP5ME and ATP5PD and ATP5PB and ATP5MF and NSF and ATP5MC1 or ATP5ME and ATP5PB and ATP5PF and ATP5MG and ATP5MF and NSF and ATP5PD and ATP5MC3 or ATP5MF and ATP5PF and ATP5MG and ATP5ME and ATP5PB and ATP5MC3 and ATP5PD and NSF or NSF and ATP5MC3 and ATP5PD and ATP5ME and ATP5PB and ATP5MF and ATP5MG and ATP5PF or ATP5MC2 and ATP5PF and ATP5PB and ATP5ME and ATP5MG and ATP5MF and NSF and ATP5PD or ATP5MC2 and ATP5PF and ATP5ME and ATP5MF and ATP5MG and NSF and ATP5PB and ATP5PD or ATP5PD and ATP5PB and ATP5MC1 and NSF and ATP5PF and ATP5MF and ATP5MG and ATP5ME or ATP5MC3 and ATP5PD and ATP5PB and NSF and ATP5PF and ATP5MF and ATP5MG and ATP5ME or ATP5MC3 and ATP5PF and ATP5ME and ATP5MG and ATP5MF and NSF and ATP5PB and ATP5PD or ATP5ME and ATP5MG and ATP5MF and NSF and ATP5PF and ATP5PB and ATP5MC3 and ATP5PD or NSF and ATP5PD and ATP5PB and ATP5MC2 and ATP5PF and ATP5ME and ATP5MF and ATP5MG or NSF and ATP5PF and ATP5PD and ATP5PB and ATP5ME and ATP5MC2 and ATP5MF and ATP5MG or ATP5PB and ATP5PD and NSF and ATP5PF and ATP5MF and ATP5MG and ATP5ME and ATP5MC2 or ATP5ME and ATP5PB and ATP5PF and ATP5MG and NSF and ATP5MF and ATP5PD and ATP5MC1 or ATP5PB and ATP5PD and ATP5PF and NSF and ATP5MF and ATP5MG and ATP5MC3 and ATP5ME or ATP5ME and ATP5MG and ATP5MF and ATP5PF and NSF and ATP5MC1 and ATP5PD and ATP5PB or ATP5PF and ATP5ME and ATP5PB and ATP5MG and ATP5MF and NSF and ATP5MC1 and ATP5PD or ATP5PD and ATP5PB and NSF and ATP5PF and ATP5MG